One subsystem of Model Exported from COBRA Toolbox (hongzhonglu/yeast_GEM_multi_omics_analysis), a genome-scale metabolic model of Saccharomyces cerevisiae S288C: 14 reactions and 21 genes.

reaction | equation | compartment | EC | gene rule | PMID
glutathione peroxidase, mitochondria | 2 glutathione + hydrogen peroxide -> glutathione disulfide + 2 H2O | cytoplasm | - | GRX5 [YPL059W] | -
hydrogen peroxide reductase (thioredoxin) | H+ + hydrogen peroxide + TRX1 -> 2 H2O + TRX1 disulphide | cytoplasm | - | (TRX2 [YGR209C] and AHP1 [YLR109W]) or (TRX1 [YLR043C] and AHP1 [YLR109W]) | -
thioredoxin reductase (NADPH) | NADPH + TRX1 disulphide -> NADP(+) + TRX1 | cytoplasm | - | (TRR1 [YDR353W] and TRX2 [YGR209C]) or (TRR1 [YDR353W] and TRX1 [YLR043C]) or TRR1 [YDR353W] | -
Glutathione S-transferase 1 (EC 2.5.1.18) (GST-I) | glutathione + RX <-> HX + R-S-glutathione | cytoplasm | - | GTT2 [YLL060C] | -
5-oxo-L-proline amidohydrolase (ATP-hydrolysing) | ATP + 2 H2O + 5-oxo-L-proline -> ADP + H+ + L-glutamate + phosphate | cytoplasm | - | OXP1 [YKL215C] | -
gamma-glutamylcysteine synthetase | ATP + L-cysteine + L-glutamate -> ADP + H+ + L-gamma-glutamyl-L-cysteine + phosphate | cytoplasm | - | GSH1 [YJL101C] | -
glutathione synthetase | ATP + L-gamma-glutamyl-L-cysteine + L-glycine -> ADP + glutathione + H+ + phosphate | cytoplasm | - | GSH2 [YOL049W] | -
g-glutamyltransferase | glutathione + L-alanine -> L-cysteinylglycine + L-gamma-glutamyl-L-alanine | cytoplasm | - | ECM38 [YLR299W] | -
L-cysteinylglycine dipeptidase | H2O + L-cysteinylglycine <-> L-cysteine + L-glycine | cytoplasm | - | DUG1 [YFR044C] | -
Cys-Gly metallodipeptidase DUG1 (EC 3.4.13.-) (Deficient in utilization of glutathione protein 1) (GSH degradosomal complex subunit DUG1) | H2O + R-S-Cysteinylglycine <-> L-glycine + S-Substituted L-cysteine | cytoplasm | - | DUG1 [YFR044C] | -
glutathione peridoxase | 2 glutathione + hydrogen peroxide -> glutathione disulfide + 2 H2O | cytoplasm | - | URE2 [YNL229C] or GPX2 [YBR244W] or GRX1 [YCL035C] or GRX2 [YDR513W] or HYR1 [YIR037W] or GPX1 [YKL026C] | -
glutathione:dehydroascorbate oxidoreductase | 2 glutathione + dehydroascorbate <-> glutathione disulfide + ascorbate | cytoplasm | - | ECM4 [YKR076W] | -
Glutathione S-transferase 1 (EC 2.5.1.18) (GST-I) | glutathione + RX <-> HX + R-S-glutathione | cytoplasm | - | GTO3 [YMR251W] or ECM4 [YKR076W] | -
S-adenosylmethioninamine:cadaverine 3-aminopropyltransferase | S-adenosylmethioninamine + cadaverine -> 5'-S-methyl-5'-thioadenosine + H+ + aminopropylcadaverine | cytoplasm | - | SPE3 [YPR069C] or SPE4 [YLR146C] | -

Subsystem: Glutathione metabolism